# Biosynthesis of cofactors - Mesomycoplasma neurolyticum
KEGG pathway mnu01240
Organism: Mesomycoplasma neurolyticum (Prokaryotes > Bacteria > Mycoplasmatota > Mesomycoplasma)
Genes are placed on KEGG's reference pathway by orthology. The organism may not use every step.
Class: Pathway map

Pyrimidine ribonucleotide biosynthesis, UMP => UDP/UTP,CDP/CTP (module M00052, partly present):
1. UMP <=> UDP. ATP + UMP <=> ADP + UDP (R00158, EC 2.7.4.22). Catalysed by uridylate kinase: pyrH (NCTC10166_00800).
2. UDP <=> UTP. Reaction R00156. No gene is listed for this step.
3. UTP => CTP. ATP + UTP + Ammonia <=> ADP + Orthophosphate + CTP (R00571, EC 6.3.4.2). Catalysed by CTP synthase: pyrG (NCTC10166_00140). Alternatively: ATP + UTP + L-Glutamine + H2O <=> ADP + Orthophosphate + CTP + L-Glutamate (R00573, EC 6.3.4.2). Catalysed by CTP synthase: pyrG.
4. CTP <=> CDP. Reaction R00570. No gene is listed for this step.

Further reactions:
- L-Glutamate => L-Glutamyl-tRNA(Glu). tRNA(Glu) + L-Glutamate + ATP <=> L-Glutamyl-tRNA(Glu) + Diphosphate + AMP (R05578, EC 6.1.1.24). Catalysed by nondiscriminating glutamyl-tRNA synthetase: gltX (NCTC10166_00482).
- Riboflavin => FMN. ATP + Riboflavin <=> ADP + FMN (R00549, EC 2.7.1.26). Catalysed by riboflavin kinase / FMN adenylyltransferase: ribF (NCTC10166_00436).
- FMN => FAD. ATP + FMN <=> Diphosphate + FAD (R00161, EC 2.7.7.2). Catalysed by riboflavin kinase / FMN adenylyltransferase: ribF.
- Adenylyl-[sulfur-carrier protein] => Thiocarboxy-[sulfur-carrier protein]. [Enzyme]-S-sulfanylcysteine + Adenylyl-[sulfur-carrier protein] + Reduced acceptor <=> AMP + Thiocarboxy-[sulfur-carrier protein] + [Enzyme]-cysteine + Acceptor (R07461, EC 2.8.1.4). Catalysed by tRNA uracil 4-sulfurtransferase: MCYN0240 (NCTC10166_00618).
- Nicotinate D-ribonucleotide => Deamino-NAD+. ATP + Nicotinate D-ribonucleotide <=> Diphosphate + Deamino-NAD+ (R03005, EC 2.7.7.18). Catalysed by nicotinate-nucleotide adenylyltransferase: nadD (NCTC10166_00405).
- Deamino-NAD+ => NAD+. ATP + Deamino-NAD+ + Ammonia <=> AMP + Diphosphate + NAD+ (R00189, EC 6.3.1.5). Catalysed by NAD+ synthase: nadE (NCTC10166_00194).
- D-Fructose 6-phosphate => D-Mannose 6-phosphate. D-Mannose 6-phosphate <=> D-Fructose 6-phosphate (R00772, EC 5.3.1.8). Catalysed by mannose-6-phosphate isomerase: yvyI (NCTC10166_00552).
- Dihydrofolate <=> Tetrahydrofolate. Tetrahydrofolate + NAD+ <=> Dihydrofolate + NADH + H+ (R00936, EC 1.5.1.3). Catalysed by dihydrofolate reductase: folA (NCTC10166_00826).
- Dihydrofolate <=> Tetrahydrofolate. Tetrahydrofolate + NADP+ <=> Dihydrofolate + NADPH + H+ (R00939, EC 1.5.1.3). Catalysed by dihydrofolate reductase: folA.
- D-Glucose 1-phosphate => UDP-glucose. UTP + D-Glucose 1-phosphate <=> Diphosphate + UDP-glucose (R00289, EC 2.7.7.9). Catalysed by UTP--glucose-1-phosphate uridylyltransferase: galU (NCTC10166_00519).
- UDP-glucose => UDP-glucuronate. UDP-glucose + H2O + 2 NAD+ <=> UDP-glucuronate + 2 NADH + 2 H+ (R00286, EC 1.1.1.22). Catalysed by UDPglucose 6-dehydrogenase: ugd (NCTC10166_00610).
- Pantetheine 4'-phosphate => Dephospho-CoA. ATP + Pantetheine 4'-phosphate <=> Diphosphate + Dephospho-CoA (R03035, EC 2.7.7.3). Catalysed by pantetheine-phosphate adenylyltransferase: coaD (NCTC10166_00065).
- AMP => ADP. ATP + AMP <=> 2 ADP (R00127, EC 2.7.4.3). Catalysed by adenylate kinase: MCYN0050 (NCTC10166_00730).
- Tetrahydrofolate => 5,10-Methylenetetrahydrofolate. 5,10-Methylenetetrahydrofolate + Glycine + H2O <=> Tetrahydrofolate + L-Serine (R00945, EC 2.1.2.1). Catalysed by glycine hydroxymethyltransferase: glyA (NCTC10166_00400).
- GTP => 7,8-Dihydroneopterin 3'-triphosphate. GTP + H2O <=> 7,8-Dihydroneopterin 3'-triphosphate + Formate (R00424, EC 3.5.4.16). Catalysed by GTP cyclohydrolase I: NCTC10166_00165.
- Dihydrofolate <=> Folate. Dihydrofolate + NAD+ <=> Folate + NADH + H+ (R02235, EC 1.5.1.3). Catalysed by dihydrofolate reductase: folA.
- Folate => Tetrahydrofolate. Tetrahydrofolate + 2 NAD+ <=> Folate + 2 NADH + 2 H+ (R00937, EC 1.5.1.3). Catalysed by dihydrofolate reductase: folA.
- Folate => Tetrahydrofolate. Tetrahydrofolate + 2 NADP+ <=> Folate + 2 NADPH + 2 H+ (R00940, EC 1.5.1.3). Catalysed by dihydrofolate reductase: folA.
- Dihydrofolate <=> Folate. Dihydrofolate + NADP+ <=> Folate + NADPH + H+ (R02236, EC 1.5.1.3). Catalysed by dihydrofolate reductase: folA.
- Enzyme N6-(dihydrolipoyl)lysine <=> Enzyme N6-(lipoyl)lysine. Enzyme N6-(dihydrolipoyl)lysine + NAD+ <=> Enzyme N6-(lipoyl)lysine + NADH + H+ (R07618, EC 1.8.1.4). Catalysed by dihydrolipoyl dehydrogenase: pdhC_2 (NCTC10166_00006), trxB_2 (NCTC10166_00354).
- L-Methionine => S-Adenosyl-L-methionine. Orthophosphate + Diphosphate + S-Adenosyl-L-methionine <=> ATP + L-Methionine + H2O (R00177, EC 2.5.1.6). Catalysed by S-adenosylmethionine synthetase: metK (NCTC10166_00553).
- Octanoic acid => [Lipoyl-carrier protein E2]-N6-octanoyl-L-lysine. ATP + Octanoic acid + Lipoyl-carrier protein E2 <=> [Lipoyl-carrier protein E2]-N6-octanoyl-L-lysine + AMP + Diphosphate (R12429, EC 6.3.1.20). Catalysed by lipoate---protein ligase: lplA_1 (NCTC10166_00494), lplA_2 (NCTC10166_00605).
- 7,8-Dihydrobiopterin => Tetrahydrobiopterin. Tetrahydrobiopterin + NADP+ <=> 7,8-Dihydrobiopterin + NADPH + H+ (R11765, EC 1.5.1.3). Catalysed by dihydrofolate reductase: folA.
